Pathway: Carbapenem biosynthesis - Bacillus cereus AH187
KEGG pathway bcr00332
Organism: Bacillus cereus AH187 (Prokaryotes > Bacteria > Bacilli > Bacillus)
Projected from a reference pathway through KEGG orthologs, so not all of it need apply to this organism.
Only part of this genome's gene assignments is listed here.
Class: Metabolism > Biosynthesis of other secondary metabolites

Carbapenems are broad-spectrum beta-lactam antibiotics, which are often considered as the antibiotics of last resort. A naturally occurring carbapenem, thienamycin, was first discovered in Streptomyces cattleya. This diagram shows how a simple carbapenem, carbapenem-3-carboxylate, is synthesized from malonyl-CoA and pyrroline-5-carboxylate. For structurally complex carbapenems, such as thienamycin, olivanic acid, epi-thienamycin and carbapenems of the OA-6129 group, uncertainty remains about the mechanism and timing for the inversion of the C-5 carbapenam bridgehead, the desaturation of the C-2/C-3 bond and the attachment of the C-2 and C-6 side chains.

Reactions:
  L-Glutamate => L-Glutamyl 5-phosphate. ATP + L-Glutamate <=> ADP + L-Glutamyl 5-phosphate (R00239, EC 2.7.2.11). Catalysed by glutamate 5-kinase: proB (BCAH187_A3028).
  L-Glutamyl 5-phosphate => L-Glutamate 5-semialdehyde. L-Glutamate 5-semialdehyde + Orthophosphate + NADP+ <=> L-Glutamyl 5-phosphate + NADPH + H+ (R03313, EC 1.2.1.41). Catalysed by glutamate-5-semialdehyde dehydrogenase: proA (BCAH187_A3027).
